One subsystem of Path2Models BMID000000141963, a genome-scale metabolic model of Aciduliprofundum boonei (strain DSM 19572 / T469): 1 reaction and 1 gene.
The model assigns no subsystems; reactions are grouped by the KEGG pathway of their KEGG reaction, so a group may be only a fragment of its pathway. Arrows are two-way because the pipeline did not curate directions.

1. Chloroacetic acid halidohydrolase, EC 3.8.1.10, 3.8.1.2, 3.8.1.3, 3.8.1.9
   H(+) + glycolate + Cl(-) ⇌ chloroacetate + H2O  (intracellular)
   Genes: MetaCyc_GJNL_755_MONOMER
   KEGG R05287

Subsystem: Chlorocyclohexane and chlorobenzene degradation